alpha-Linolenic acid metabolism in Aequorivita sublithincola (strain DSM 14238 / LMG 21431 / ACAM 643 / 9-3)
Subsystem of Path2Models BMID000000142347, a genome-scale metabolic model of Aequorivita sublithincola (strain DSM 14238 / LMG 21431 / ACAM 643 / 9-3). It holds 2 reactions and 1 gene.
The model assigns no subsystems; reactions are grouped by the KEGG pathway of their KEGG reaction, so a group may be only a fragment of its pathway. Arrows are two-way because the pipeline did not curate directions.

1. R07859 (MNXR48832_i), EC 3.1.1.4
   alpha-linolenate + 1-acylglycerophosphocholine ⇌ a 1,2-diacyl-sn-glycero-3-phosphocholine + H2O  (intracellular)
   Genes: Aeqsu_1958

2. R07860 (MNXR60536_i), EC 3.1.1.32
   2-acylglycerophosphocholine + alpha-linolenate ⇌ a 1,2-diacyl-sn-glycero-3-phosphocholine + H2O  (intracellular)
   Genes: Aeqsu_1958